AGORA2 Klebsiella pneumoniae 361 1301: Terpenoid backbone biosynthesis
Organism: Klebsiella pneumoniae 361 1301
19 reactions and 19 genes.
Reactions are grouped by the subsystem they have in other AGORA2 strains.

1. 1-deoxy-D-xylulose 5-phosphate synthase (DXPS), EC 4.1.3.37
   Glyceraldehyde 3-phosphate + H+ + Pyruvate -> CO2 + 1-deoxy-D-xylulose 5-phosphate  (cytoplasm)
   Genes: J050_RS09665 or WP_002891360.1

2. 1-deoxy-D-xylulose reductoisomerase, reversible (DXPRIr), EC 1.1.1.267
   1-deoxy-D-xylulose 5-phosphate + H+ + NADPH <-> 2-C-methyl-D-erythritol 4-phosphate + NADP+  (cytoplasm)
   Genes: J050_RS08115 or WP_002889310.1

3. 2-C-methyl-D-erythritol 4-phosphate cytidylyltransferase (MEPCT), EC 2.7.7.60
   2-C-methyl-D-erythritol 4-phosphate + CTP + H+ -> 4-(cytidine 5-diphospho)-2-C-methyl-D-erythritol + Diphosphate  (cytoplasm)
   Genes: J050_RS14675 or WP_004151063.1

4. 4-(cytidine 5-diphospho)-2-C-methyl-D-erythritol kinase (CDPMEK), EC 2.7.1.148
   4-(cytidine 5-diphospho)-2-C-methyl-D-erythritol + ATP -> 2-phospho-4-(cytidine 5-diphospho)-2-C-methyl-D-erythritol + ADP + H+  (cytoplasm)
   Genes: J050_RS24050

5. 2-C-methyl-D-erythritol 2,4-cyclodiphosphate synthase (MECDPS), EC 4.6.1.12
   2-phospho-4-(cytidine 5-diphospho)-2-C-methyl-D-erythritol -> 2-C-methyl-D-erythritol 2,4-cyclodiphosphate + CMP  (cytoplasm)
   Genes: J050_RS14680 or WP_002915113.1

6. 2C-methyl-D-erythritol 2,4 cyclodiphosphate dehydratase (MECDPDH2), EC 1.17.7.1
   2-C-methyl-D-erythritol 2,4-cyclodiphosphate + NADH -> 1-hydroxy-2-methyl-2-(E)-butenyl 4-diphosphate + H2O + NAD+  (cytoplasm)
   Genes: J050_RS07480

7. 1-hydroxy-2-methyl-2-(E)-butenyl 4-diphosphate reductase (dmpp) (DMPPS), EC 1.17.1.2
   1-hydroxy-2-methyl-2-(E)-butenyl 4-diphosphate + H+ + NADH -> Dimethylallyl diphosphate + H2O + NAD+  (cytoplasm)
   Genes: J050_RS12125 or WP_002887979.1

8. Dimethylallyl-diphosphate:aspulvinone-E dimethylallyltransferase (DMADPMAT)
   Aspulvinone E + 2 Dimethylallyl diphosphate <-> Aspulvinone H + 2 Diphosphate  (cytoplasm)
   Genes: J050_RS04005

9. 4-hydroxy-3-methylbut-2-enyl diphosphate reductase (NADP), reversible (DMPPS2r), EC 1.17.1.2
   1-hydroxy-2-methyl-2-(E)-butenyl 4-diphosphate + H+ + NADPH <-> Dimethylallyl diphosphate + H2O + NADP+  (cytoplasm)
   Genes: WP_002887979.1 or J050_RS12125

10. dimethylallyl-diphosphate:leachianone-G 2-dimethylallyltransferase (LCNGDMAT)
   Dimethylallyl diphosphate + Leachianone G <-> Diphosphate + Sophoraflavanone G  (cytoplasm)
   Genes: J050_RS04825

11. dimethylallyl-diphosphate:naringenin 8-dimethylallyltransferase (NGNDMAT)
   Dimethylallyl diphosphate + Naringenin <-> Flavaprenin + Diphosphate  (cytoplasm)
   Genes: WP_002882914.1 or J050_RS13265

12. 1-hydroxy-2-methyl-2-(E)-butenyl 4-diphosphate reductase (ipdp) (IPDPS), EC 1.17.1.2
   1-hydroxy-2-methyl-2-(E)-butenyl 4-diphosphate + H+ + NADH -> H2O + Isopentenyl diphosphate + NAD+  (cytoplasm)
   Genes: J050_RS12125 or WP_002887979.1

13. geranylgeranyltranstransferase (GGTT), EC 2.5.1.81
   2-trans,6-trans,10-trans-geranylgeranyl diphosphate(3-) + Isopentenyl diphosphate -> all-trans-Pentaprenyl diphosphate + Diphosphate  (cytoplasm)
   Genes: J050_RS15790 or WP_002918380.1

14. trans-pentaprenyltranstransferase (PPTT), EC 2.5.1.90
   Isopentenyl diphosphate + all-trans-Pentaprenyl diphosphate -> all-trans-Hexaprenyl diphosphate + Diphosphate  (cytoplasm)
   Genes: J050_RS15790 or WP_002918380.1

15. trans-hexaprenyltranstransferase (HEXTT), EC 2.5.1.30
   all-trans-Hexaprenyl diphosphate + Isopentenyl diphosphate -> all-trans-Heptaprenyl diphosphate + Diphosphate  (cytoplasm)
   Genes: J050_RS15790 or WP_002918380.1

16. all-trans-Heptaprenyltransferase (HETT), EC 2.5.1.90
   all-trans-Heptaprenyl diphosphate + Isopentenyl diphosphate -> all-trans-Octaprenyl diphosphate + Diphosphate  (cytoplasm)
   Genes: J050_RS15790 or WP_002918380.1

17. isopentenyl-diphosphateNAD(P)+ oxidoreductase (IPDPS2), EC 1.17.1.2
   1-hydroxy-2-methyl-2-(E)-butenyl 4-diphosphate + H+ + NADPH -> H2O + Isopentenyl diphosphate + NADP+  (cytoplasm)
   Genes: J050_RS12125 or WP_002887979.1

18. S-prenyl-L-cysteine:oxygen oxidoreductase (PCYSOR)
   H2O + O2 + Prenyl-L-cysteine -> L-cysteine + Hydrogen peroxide + Prenal  (cytoplasm)
   Genes: WP_002886721.1

19. solanesyl-diphosphate:4-hydroxybenzoate nonaprenyltransferase (SDPNPT)
   4-hydroxybenzoate + all-trans-Nonaprenyl diphosphate; solanesyl diphosphate <-> Nonaprenyl-4-hydroxybenzoate + Diphosphate  (cytoplasm)
   Genes: J050_RS04005

Genes: J050_RS24050, J050_RS04005, J050_RS12125, WP_002887979.1, J050_RS08115, WP_002889310.1, J050_RS09665, WP_002891360.1, J050_RS15790, WP_002918380.1, J050_RS04825, J050_RS07480, J050_RS14680, WP_002915113.1, J050_RS14675, WP_004151063.1, WP_002882914.1, J050_RS13265, WP_002886721.1